Starch and sucrose metabolism in Synechococcus elongatus PCC 7942 = FACHB-805
Subsystem of iMS837_LA_annotated (SBGlab/GEM-Synechococcus-elongatus-PCC-7942-iMS837), a genome-scale metabolic model of Synechococcus elongatus PCC 7942 = FACHB-805. It holds 4 reactions and 5 genes.
The model file names no subsystems; reactions are grouped by the subsystem or pathway that their identifiers have in BiGG, VMH, KEGG or MetaCyc, so a group may be only a fragment of its pathway.

1. glycogen phosphorylase 4 units
   branching glycogen 4 units + 4 Orthophosphate → 4 D-Glucose 1-phosphate  (cytosol)
   Genes: Synpcc7942_0244

2. glycogen phosphorylase 4 units
   glycogen 4 units linear glucan + 4 Orthophosphate → 4 D-Glucose 1-phosphate  (cytosol)
   Genes: Synpcc7942_0244

3. glycogen debranching enzyme
   branching glycogen 4 units ⇌ glycogen 4 units linear glucan  (cytosol)
   Genes: Synpcc7942_0086 and Synpcc7942_1019

4. 1 4 alpha glucan branching enzyme
   glycogen 4 units linear glucan ⇌ branching glycogen 4 units  (cytosol)
   Genes: Synpcc7942_1085 or Synpcc7942_1889